One subsystem of AGORA2 Bacillus cereus VD102, a genome-scale metabolic model of Bacillus cereus VD102, version 2.01: 4 reactions and 5 genes.

reaction | equation | compartment | EC | gene rule | PMID
(R)-reticuline:NADP+ oxidoreductase | 1,2-Dehydroreticulinium + Nicotinamide adenine dinucleotide phosphate - reduced <=> Nicotinamide adenine dinucleotide phosphate + (R)-Reticuline | cytosol | - | IIK_RS11770 | -
S-Adenosyl-L-methionine:unsaturated-phospholipid methyltransferase | S-Adenosyl-L-methionine + Phospholipid olefinic fatty acid <=> S-Adenosyl-L-homocysteine + proton + Phospholipid methylene fatty acid | cytosol | - | IIK_RS16540 or WP_001187663.1 | -
S-Adenosyl-L-methionine: Avermectin B2a aglycone methyltransferase | Avermectin B2a aglycone + S-Adenosyl-L-methionine <=> S-Adenosyl-L-homocysteine + Avermectin A2a aglycone + proton | cytosol | - | IIK_RS18110 or WP_000428847.1 | -
S-adenosyl-L-homocysteine:Norgalanthamine N-methyltransferase | S-Adenosyl-L-methionine + Epinorgalanthamine <=> S-Adenosyl-L-homocysteine + Galanthamine + proton | cytosol | - | IIK_RS18110 or WP_000428847.1 | -

Genes: IIK_RS11770, IIK_RS16540, WP_001187663.1, IIK_RS18110, WP_000428847.1

Subsystem: Isoquinoline alkaloid biosynthesis